Propanoate metabolism in Burkholderia pseudomallei K96243
Subsystem of Burkholderia pseudomallei K96243 (ModelSEED/ProjectNotebooks), a genome-scale metabolic model of Burkholderia pseudomallei K96243. It holds 11 reactions and 12 genes.
The model file names no subsystems; reactions are grouped by the subsystem or pathway that their identifiers have in BiGG, VMH, KEGG or MetaCyc, so a group may be only a fragment of its pathway.

- Acetate + Acetoacetyl-CoA <=> Acetoacetate + Acetyl-CoA in the cytosol. Acetoacetyl-CoA:acetate CoA-transferase (EC 2.8.3.-, 2.8.3.8), encoded by peg_3720 and peg_3719.
- Propinol adenylate + PPi => H+ + Propionate + ATP in the cytosol. Propanoate:CoA ligase (AMP-forming) (EC 6.2.1.1, 6.2.1.17), encoded by peg_4035 or peg_70.
- H+ + Propionate + ATP <=> ADP + Propionyl phosphate in the cytosol. ATP:acetate phosphotransferase (EC 2.7.2.1, 2.7.2.15), encoded by peg_2005.
- H+ + Propionyl-CoA + Phosphate <=> CoA + Propionyl phosphate in the cytosol. acetyl-CoA:phosphate acetyltransferase (EC 2.3.1.-, 2.3.1.222, 2.3.1.8), encoded by peg_2004.
- Propionate + CoA + ATP <=> Propionyl-CoA + Phosphate + ADP in the cytosol. Propanoate:CoA ligase (ADP-forming) (EC 6.2.1.13), encoded by peg_4035 or peg_70.
- Propionyl-CoA + Oxaloacetate + H2O => H+ + CoA + 2-Methylcitrate in the cytosol. 2-Methylcitrate oxaloacetate-lyase (EC 2.3.3.5, 4.1.3.31), encoded by peg_399.
- 2-Methylcitrate <=> cis-2-Methylaconitate + H2O in the cytosol. 2-Hydroxybutane-1,2,3-tricarboxylate hydro-lyase (EC 4.2.1.79), encoded by peg_1774 or peg_400.
- Methylisocitrate <=> cis-2-Methylaconitate + H2O in the cytosol. (2S,3R)-3-Hydroxybutane-1,2,3-tricarboxylate hydro-lyase (EC 4.2.1.99), encoded by peg_1775.
- Glycerone-phosphate => H+ + Phosphate + 2-Oxopropanal in the cytosol. Glycerone-phosphate phospho-lyase (EC 4.2.3.3), encoded by peg_3518.
- Propinol adenylate + CoA => AMP + Propionyl-CoA in the cytosol. Propinol adenylate:CoA ligase (AMP-forming) (EC 6.2.1.1, 6.2.1.17), encoded by peg_4035 or peg_70.
- Methylisocitrate <=> Succinate + Pyruvate in the cytosol. (2S,3R)-3-Hydroxybutane-1,2,3-tricarboxylate pyruvate-lyase (EC 4.1.3.30), encoded by peg_398.